AGORA2 Escherichia coli O104 H4 str 11 4632 C5: Plant polysaccharide degradation
Organism: Escherichia coli O104 H4 str 11 4632 C5
6 reactions and 6 genes.

1. UDP-apiose:apigenin 7-O-beta-D-glucoside 2-O-beta-D-apiofuranosyltransferase
   Apigenin 7-O-beta-D-glucoside + UDP-apiose ⇌ Apigenin 7-O-[beta-D-apiosyl-(1->2)-beta-D-glucoside] + H+ + UDP  (cytosol)
   Genes: EUOG_RS15170

2. ATP:L-arabinose 1-phosphotransferase
   L-arabinose + ATP ⇌ ADP + beta-L-Arabinose 1-phosphate  (cytosol)
   Genes: EUOG_RS19855 or WP_000144117.1

3. a-galactosidase (melibiose), EC 3.2.1.22
   H2O + Melibiose → D-Galactose + D-glucose  (cytosol)
   Genes: EUOG_RS18800
   MetaNetX MNXR93706

4. a-galactosidase (stachyose), EC 3.2.1.22
   H2O + Stachyose ⇌ D-Galactose + Raffinose  (cytosol)
   Genes: EUOG_RS18800
   MetaNetX MNXR35877

5. Raffinose galactohydrolase, EC 3.2.1.22
   H2O + Raffinose → D-Galactose + Sucrose  (cytosol)
   Genes: EUOG_RS18800
   MetaNetX MNXR32322

6. sucrose hydrolyzing enzyme, EC 3.2.1.26
   H2O + Sucrose → D-Fructose + D-glucose  (cytosol)
   Genes: EUOG_RS13710 or WP_000649004.1
   MetaNetX MNXR93687

Genes: EUOG_RS15170, EUOG_RS19855, WP_000144117.1, EUOG_RS18800, EUOG_RS13710, WP_000649004.1